1,2-propanediol biosynthesis from lactate (engineered) in an organism or community that the file does not name
Subsystem of filtered-Reactions.tbl (DriesClose/Validation-PaRMMoSaHN), a genome-scale metabolic model of an organism or community that the file does not name. It holds 3 reactions and 6 genes.

1. Propane-1,2-diol:NADP+ oxidoreductase, EC 1.1.1.55
   NADP + 1,2-Propanediol <=> H+ + NADPH + L-Lactaldehyde  (cytosol)
   Genes: EABAIN_09850
   KEGG R02259, R02577; MetaNetX MNXR107414

2. Propane-1,2-diol:NAD+ 1-oxidoreductase, EC 1.1.1.21, 1.1.1.139
   NADP + (2S)-propane-1,2-diol <=> H+ + NADPH + L-Lactaldehyde  (cytosol)
   Genes: EABAIN_01540 or EABAIN_01890 or EABAIN_06590 or EABAIN_09850 or EABAIN_10490

3. propanal:NAD+ oxidoreductase (CoA-acylating), EC 1.2.1.87
   NAD + CoA + Propanal <=> H+ + NADH + Propionyl-CoA  (cytosol)
   Genes: EABAIN_11850
   KEGG R09097; MetaNetX MNXR101664